PlantCoreMetabolism v1.3.0 (NAMlab/PlantEd): TCAcyclevariationIV
Organism: an organism or community that the file does not name
66 reactions.

reaction | equation | compartment | EC | gene rule | PMID
FUMHYDR-RXN:Fumarate hydratase | H2O + FUM ⇌ MAL | cytoplasm | 4.2.1.2 | - | -
MALATE-DEH-RXN:Malate dehydrogenase | MAL + NAD ⇌ H+ + NADH + OXALACETIC_ACID | cytoplasm | 1.1.1.37 | - | -
ASPAMINOTRANS-RXN:Aspartate aminotransferase | 2-KETOGLUTARATE + L-ASPARTATE ⇌ GLT + OXALACETIC_ACID | cytoplasm | 2.6.1.1 | - | -
ACONITATEDEHYDR-RXN:Aconitate hydratase | CIT ⇌ H2O + CIS-ACONITATE | cytoplasm | 4.2.1.3 | - | -
ACONITATEHYDR-RXN:NIL | CIS-ACONITATE + H2O ⇌ THREO-DS-ISO-CITRATE | cytoplasm | 4.2.1.3 | - | -
ISOCITDEH-RXN:Isocitrate dehydrogenase (NADP+) | NADP + THREO-DS-ISO-CITRATE ⇌ 2-KETOGLUTARATE + CARBON-DIOXIDE + NADPH | cytoplasm | 1.1.1.42 | - | -
SUCCCOASYN-RXN:Succinate--CoA ligase (ADP-forming) | Pi + SUC-COA + ADP → CO-A + 0.1 H+ + SUC + ATP | mitochondrion | 6.2.1.5 | - | -
SUCCINATE-DEHYDROGENASE-UBIQUINONE-RXN:Succinate dehydrogenase (ubiquinone) | UBIQUINONE [mitochondrion innermembrane interacting with cristal space] + SUC [mitochondrion] → FUM [mitochondrion] + UBIQUINOL [mitochondrion innermembrane interacting with cristal space] | several | 1.3.5.1 | - | -
FUMHYDR-RXN:Fumarate hydratase | FUM + H2O ⇌ MAL | mitochondrion | 4.2.1.2 | - | -
MALATE-DEH-RXN:Malate dehydrogenase | MAL + NAD ⇌ OXALACETIC_ACID + H+ + NADH | mitochondrion | 1.1.1.37 | - | -
ASPAMINOTRANS-RXN:Aspartate aminotransferase | L-ASPARTATE + 2-KETOGLUTARATE ⇌ GLT + OXALACETIC_ACID | mitochondrion | 2.6.1.1 | - | -
CITSYN-RXN:Citrate (si)-synthase | H2O + OXALACETIC_ACID + ACETYL-COA → CIT + CO-A + H+ | mitochondrion | 2.3.3.1 | - | -
ACONITATEDEHYDR-RXN:Aconitate hydratase | CIT ⇌ H2O + CIS-ACONITATE | mitochondrion | 4.2.1.3 | - | -
ACONITATEHYDR-RXN:NIL | H2O + CIS-ACONITATE ⇌ THREO-DS-ISO-CITRATE | mitochondrion | 4.2.1.3 | - | -
ISOCITDEH-RXN:Isocitrate dehydrogenase (NADP+) | THREO-DS-ISO-CITRATE + NADP ⇌ NADPH + CARBON-DIOXIDE + 2-KETOGLUTARATE | mitochondrion | 1.1.1.42 | - | -
ISOCITDEH-RXN:Isocitrate dehydrogenase (NADP+) | THREO-DS-ISO-CITRATE + NADP ⇌ CARBON-DIOXIDE + 2-KETOGLUTARATE + NADPH | peroxisome | 1.1.1.42 | - | -
ASPAMINOTRANS-RXN:Aspartate aminotransferase | L-ASPARTATE + 2-KETOGLUTARATE ⇌ OXALACETIC_ACID + GLT | peroxisome | 2.6.1.1 | - | -
MALATE-DEH-RXN:Malate dehydrogenase | MAL + NAD ⇌ H+ + NADH + OXALACETIC_ACID | peroxisome | 1.1.1.37 | - | -
CITSYN-RXN:Citrate (si)-synthase | H2O + OXALACETIC_ACID + ACETYL-COA → CIT + H+ + CO-A | peroxisome | 2.3.3.1 | - | -
ASPAMINOTRANS-RXN:Aspartate aminotransferase | L-ASPARTATE + 2-KETOGLUTARATE ⇌ OXALACETIC_ACID + GLT | plastid | 2.6.1.1 | - | -
MALATE-DEH-RXN:Malate dehydrogenase | MAL + NAD ⇌ H+ + NADH + OXALACETIC_ACID | plastid | 1.1.1.37 | - | -
PEPCARBOX-RXN:Phosphoenolpyruvate carboxylase | HCO3 + 0.3 H+ + PHOSPHO-ENOL-PYRUVATE → OXALACETIC_ACID + Pi | cytoplasm | 4.1.1.31 | - | -
FUMHYDR-RXN:Fumarate hydratase | FUM + H2O ⇌ MAL | cytoplasm | 4.2.1.2 | - | -
MALATE-DEH-RXN:Malate dehydrogenase | MAL + NAD ⇌ H+ + NADH + OXALACETIC_ACID | cytoplasm | 1.1.1.37 | - | -
ASPAMINOTRANS-RXN:Aspartate aminotransferase | 2-KETOGLUTARATE + L-ASPARTATE ⇌ GLT + OXALACETIC_ACID | cytoplasm | 2.6.1.1 | - | -
ACONITATEDEHYDR-RXN:Aconitate hydratase | CIT ⇌ H2O + CIS-ACONITATE | cytoplasm | 4.2.1.3 | - | -
ACONITATEHYDR-RXN:NIL | CIS-ACONITATE + H2O ⇌ THREO-DS-ISO-CITRATE | cytoplasm | 4.2.1.3 | - | -
ISOCITDEH-RXN:Isocitrate dehydrogenase (NADP+) | NADP + THREO-DS-ISO-CITRATE ⇌ 2-KETOGLUTARATE + CARBON-DIOXIDE + NADPH | cytoplasm | 1.1.1.42 | - | -
SUCCCOASYN-RXN:Succinate--CoA ligase (ADP-forming) | SUC-COA + ADP + Pi → CO-A + SUC + ATP + 0.1 H+ | mitochondrion | 6.2.1.5 | - | -
SUCCINATE-DEHYDROGENASE-UBIQUINONE-RXN:Succinate dehydrogenase (ubiquinone) | UBIQUINONE [mitochondrion innermembrane interacting with cristal space] + SUC [mitochondrion] → FUM [mitochondrion] + UBIQUINOL [mitochondrion innermembrane interacting with cristal space] | several | 1.3.5.1 | - | -
FUMHYDR-RXN:Fumarate hydratase | FUM + H2O ⇌ MAL | mitochondrion | 4.2.1.2 | - | -
MALATE-DEH-RXN:Malate dehydrogenase | MAL + NAD ⇌ OXALACETIC_ACID + H+ + NADH | mitochondrion | 1.1.1.37 | - | -
ASPAMINOTRANS-RXN:Aspartate aminotransferase | L-ASPARTATE + 2-KETOGLUTARATE ⇌ GLT + OXALACETIC_ACID | mitochondrion | 2.6.1.1 | - | -
CITSYN-RXN:Citrate (si)-synthase | H2O + OXALACETIC_ACID + ACETYL-COA → CIT + CO-A + H+ | mitochondrion | 2.3.3.1 | - | -
ACONITATEDEHYDR-RXN:Aconitate hydratase | CIT ⇌ H2O + CIS-ACONITATE | mitochondrion | 4.2.1.3 | - | -
ACONITATEHYDR-RXN:NIL | CIS-ACONITATE + H2O ⇌ THREO-DS-ISO-CITRATE | mitochondrion | 4.2.1.3 | - | -
ISOCITDEH-RXN:Isocitrate dehydrogenase (NADP+) | NADP + THREO-DS-ISO-CITRATE ⇌ NADPH + CARBON-DIOXIDE + 2-KETOGLUTARATE | mitochondrion | 1.1.1.42 | - | -
ISOCITDEH-RXN:Isocitrate dehydrogenase (NADP+) | NADP + THREO-DS-ISO-CITRATE ⇌ CARBON-DIOXIDE + 2-KETOGLUTARATE + NADPH | peroxisome | 1.1.1.42 | - | -
ASPAMINOTRANS-RXN:Aspartate aminotransferase | L-ASPARTATE + 2-KETOGLUTARATE ⇌ OXALACETIC_ACID + GLT | peroxisome | 2.6.1.1 | - | -
MALATE-DEH-RXN:Malate dehydrogenase | MAL + NAD ⇌ H+ + NADH + OXALACETIC_ACID | peroxisome | 1.1.1.37 | - | -
CITSYN-RXN:Citrate (si)-synthase | H2O + OXALACETIC_ACID + ACETYL-COA → CIT + H+ + CO-A | peroxisome | 2.3.3.1 | - | -
ASPAMINOTRANS-RXN:Aspartate aminotransferase | L-ASPARTATE + 2-KETOGLUTARATE ⇌ OXALACETIC_ACID + GLT | plastid | 2.6.1.1 | - | -
MALATE-DEH-RXN:Malate dehydrogenase | MAL + NAD ⇌ H+ + NADH + OXALACETIC_ACID | plastid | 1.1.1.37 | - | -
PEPCARBOX-RXN:Phosphoenolpyruvate carboxylase | HCO3 + 0.3 H+ + PHOSPHO-ENOL-PYRUVATE → OXALACETIC_ACID + Pi | cytoplasm | 4.1.1.31 | - | -
FUMHYDR-RXN:Fumarate hydratase | FUM + H2O ⇌ MAL | cytoplasm | 4.2.1.2 | - | -
MALATE-DEH-RXN:Malate dehydrogenase | MAL + NAD ⇌ H+ + NADH + OXALACETIC_ACID | cytoplasm | 1.1.1.37 | - | -
ASPAMINOTRANS-RXN:Aspartate aminotransferase | 2-KETOGLUTARATE + L-ASPARTATE ⇌ GLT + OXALACETIC_ACID | cytoplasm | 2.6.1.1 | - | -
ACONITATEDEHYDR-RXN:Aconitate hydratase | CIT ⇌ H2O + CIS-ACONITATE | cytoplasm | 4.2.1.3 | - | -
ACONITATEHYDR-RXN:NIL | CIS-ACONITATE + H2O ⇌ THREO-DS-ISO-CITRATE | cytoplasm | 4.2.1.3 | - | -
ISOCITDEH-RXN:Isocitrate dehydrogenase (NADP+) | NADP + THREO-DS-ISO-CITRATE ⇌ 2-KETOGLUTARATE + CARBON-DIOXIDE + NADPH | cytoplasm | 1.1.1.42 | - | -
SUCCCOASYN-RXN:Succinate--CoA ligase (ADP-forming) | SUC-COA + ADP + Pi → CO-A + SUC + ATP + 0.1 H+ | mitochondrion | 6.2.1.5 | - | -
SUCCINATE-DEHYDROGENASE-UBIQUINONE-RXN:Succinate dehydrogenase (ubiquinone) | UBIQUINONE [mitochondrion innermembrane interacting with cristal space] + SUC [mitochondrion] → FUM [mitochondrion] + UBIQUINOL [mitochondrion innermembrane interacting with cristal space] | several | 1.3.5.1 | - | -
FUMHYDR-RXN:Fumarate hydratase | FUM + H2O ⇌ MAL | mitochondrion | 4.2.1.2 | - | -
MALATE-DEH-RXN:Malate dehydrogenase | MAL + NAD ⇌ OXALACETIC_ACID + H+ + NADH | mitochondrion | 1.1.1.37 | - | -
ASPAMINOTRANS-RXN:Aspartate aminotransferase | L-ASPARTATE + 2-KETOGLUTARATE ⇌ GLT + OXALACETIC_ACID | mitochondrion | 2.6.1.1 | - | -
CITSYN-RXN:Citrate (si)-synthase | H2O + OXALACETIC_ACID + ACETYL-COA → CIT + CO-A + H+ | mitochondrion | 2.3.3.1 | - | -
ACONITATEDEHYDR-RXN:Aconitate hydratase | CIT ⇌ H2O + CIS-ACONITATE | mitochondrion | 4.2.1.3 | - | -
ACONITATEHYDR-RXN:NIL | CIS-ACONITATE + H2O ⇌ THREO-DS-ISO-CITRATE | mitochondrion | 4.2.1.3 | - | -
ISOCITDEH-RXN:Isocitrate dehydrogenase (NADP+) | NADP + THREO-DS-ISO-CITRATE ⇌ NADPH + CARBON-DIOXIDE + 2-KETOGLUTARATE | mitochondrion | 1.1.1.42 | - | -
ISOCITDEH-RXN:Isocitrate dehydrogenase (NADP+) | NADP + THREO-DS-ISO-CITRATE ⇌ CARBON-DIOXIDE + 2-KETOGLUTARATE + NADPH | peroxisome | 1.1.1.42 | - | -
ASPAMINOTRANS-RXN:Aspartate aminotransferase | L-ASPARTATE + 2-KETOGLUTARATE ⇌ OXALACETIC_ACID + GLT | peroxisome | 2.6.1.1 | - | -
MALATE-DEH-RXN:Malate dehydrogenase | MAL + NAD ⇌ H+ + NADH + OXALACETIC_ACID | peroxisome | 1.1.1.37 | - | -
CITSYN-RXN:Citrate (si)-synthase | H2O + OXALACETIC_ACID + ACETYL-COA → CIT + H+ + CO-A | peroxisome | 2.3.3.1 | - | -
ASPAMINOTRANS-RXN:Aspartate aminotransferase | L-ASPARTATE + 2-KETOGLUTARATE ⇌ OXALACETIC_ACID + GLT | plastid | 2.6.1.1 | - | -
MALATE-DEH-RXN:Malate dehydrogenase | MAL + NAD ⇌ H+ + NADH + OXALACETIC_ACID | plastid | 1.1.1.37 | - | -
PEPCARBOX-RXN:Phosphoenolpyruvate carboxylase | HCO3 + 0.3 H+ + PHOSPHO-ENOL-PYRUVATE → OXALACETIC_ACID + Pi | cytoplasm | 4.1.1.31 | - | -